SRR22360817_bin.27 (ParkinsonLab/Chicken_microbiome): bile acid 7beta-dehydroxylation
Organism: an organism or community that the file does not name
4 reactions and 1 gene.

- NAD + Lithocholate <=> H+ + NADH + 3-Oxo-5beta-cholanate in the cytosol. 3alpha-Hydroxy-5beta-cholanate:NAD+ oxidoreductase (EC 1.1.1.52), encoded by k141_31377_90_1667.
- NAD + Cholate <=> H+ + NADH + (5beta,7alpha,12alpha)-7,12-dihydroxy-3-oxocholan-24-oate in the cytosol. 3,7,12-trioxo-5beta-cholanate dehydrogenase (EC 1.1.1.52), encoded by k141_31377_90_1667.
- NAD + Deoxycholate <=> H+ + NADH + (5beta,12alpha)-12-hydroxy-3-oxocholan-24-oate in the cytosol. 3alpha-hydroxycholanate dehydrogenase (NAD+) utilizing DCA (EC 1.1.1.52), encoded by k141_31377_90_1667.
- NAD [cytosol] + Cholate [extracellular space] <=> H+ [cytosol] + NADH [cytosol] + (5beta,7alpha,12alpha)-7,12-dihydroxy-3-oxocholan-24-oate [extracellular space]. 3-alpha hydroxysteroid dehydrogenase, NAD+ dependent (EC 1.1.1.52), encoded by k141_31377_90_1667.